One subsystem of GCA_036503815.1 (dienerlab/2026_strain_course), a genome-scale metabolic model of an organism or community that the file does not name: 4 reactions and 2 genes.

reaction | equation | compartment | EC | gene rule | PMID
10-Formyltetrahydrofolate amidohydrolase | H2O + 10-Formyltetrahydrofolate -> H+ + Formate + Tetrahydrofolate | cytosol | 3.5.1.10 | AP027764_1_2612 | -
formaldehyde thf binding | Formaldehyde + Tetrahydrofolate -> H2O + 5-10-Methylenetetrahydrofolate | cytosol | - | - | -
5,10-methylenetetrahydrofolate:NADP+ oxidoreductase | NADP + 5-10-Methylenetetrahydrofolate <-> NADPH + 5-10-Methenyltetrahydrofolate | cytosol | 1.5.1.5 | AP027764_1_3278 | -
5,10-Methenyltetrahydrofolate 5-hydrolase(decyclizing) | H2O + 5-10-Methenyltetrahydrofolate <-> H+ + 10-Formyltetrahydrofolate | cytosol | 3.5.4.9 | AP027764_1_3278 | -

Subsystem: formaldehyde oxidation VII (THF pathway)